# Cardiolipin Biosynthesis CL(18:1(9Z)/20:4(5Z,8Z,11Z,14Z)/22:6(4Z,7Z,10Z,13Z,16Z,19Z)/20:4(5Z,8Z,11Z,14Z)) (SMP0071056, PW072072)

Organism: Mus musculus
Category: Metabolic

## Summary
Cardiolipin (CL) is an important component of the inner mitochondrial membrane where it constitutes about 20% of the total lipid composition. It is essential for the optimal function of numerous enzymes that are involved in mitochondrial energy metabolism (Wikipedia). Cardiolipin biosynthesis occurs mainly in the mitochondria, but there also exists an alternative synthesis route for CDP-diacylglycerol that takes place in the endoplasmic reticulum. This second route may supplement this pathway. All membrane-localized enzymes are coloured dark green in the image. First, dihydroxyacetone phosphate (or glycerone phosphate) from glycolysis is used by the cytosolic enzyme glycerol-3-phosphate dehydrogenase [NAD(+)] to synthesize sn-glycerol 3-phosphate. Second, the mitochondrial outer membrane enzyme glycerol-3-phosphate acyltransferase esterifies an acyl-group to the sn-1 position of sn-glycerol 3-phosphate to form 1-acyl-sn-glycerol 3-phosphate (lysophosphatidic acid or LPA). Third, the enzyme 1-acyl-sn-glycerol-3-phosphate acyltransferase converts LPA into phosphatidic acid (PA or 1,2-diacyl-sn-glycerol 3-phosphate) by esterifying an acyl-group to the sn-2 position of the glycerol backbone. PA is then transferred to the inner mitochondrial membrane to continue cardiolipin synthesis. Fourth, magnesium-dependent phosphatidate cytidylyltransferase catalyzes the conversion of PA into CDP-diacylglycerol. Fifth, CDP-diacylglycerol--glycerol-3-phosphate 3-phosphatidyltransferase synthesizes phosphatidylglycerophosphate (PGP). Sixth, phosphatidylglycerophosphatase and protein-tyrosine phosphatase dephosphorylates PGP to form phosphatidylglycerol (PG). Last, cardiolipin synthase catalyzes the synthesis of cardiolipin by transferring a phosphatidyl group from a second CDP-diacylglycerol to PG. It requires a divalent metal cation cofactor.

## Reactions
1. NADH + Dihydroxyacetone phosphate + Hydrogen Ion => NAD + Glycerol 3-phosphate; enzyme: Glycerol-3-phosphate dehydrogenase [NAD(+)], cytoplasmic (Gpd1)
2. Oleoyl-CoA + Glycerol 3-phosphate => Coenzyme A + LPA(18:1(9Z)/0:0); enzyme: Glycerol-3-phosphate acyltransferase 1, mitochondrial (Gpam)
3. LPA(18:1(9Z)/0:0) + Arachidonyl-CoA => PA(18:1(9Z)/20:4(5Z,8Z,11Z,14Z)) + Coenzyme A; enzyme: 1-acyl-sn-glycerol-3-phosphate acyltransferase epsilon (Agpat5)
4. Transport: PA(18:1(9Z)/20:4(5Z,8Z,11Z,14Z)) [Mitochondrial Outer Membrane] => PA(18:1(9Z)/20:4(5Z,8Z,11Z,14Z)) [Mitochondrial Inner Membrane]
5. PA(18:1(9Z)/20:4(5Z,8Z,11Z,14Z)) + Cytidine triphosphate => CDP-DG(18:1(9Z)/20:4(5Z,8Z,11Z,14Z)) + Pyrophosphate; enzyme: Phosphatidate cytidylyltransferase 2 (Cds2); EC 2.7.7.41
6. CDP-DG(18:1(9Z)/20:4(5Z,8Z,11Z,14Z)) + Glycerol 3-phosphate => Cytidine monophosphate + PGP(18:1(9Z)/20:4(5Z,8Z,11Z,14Z)); enzyme: CDP-diacylglycerol--glycerol-3-phosphate 3-phosphatidyltransferase, mitochondrial (Pgs1); EC 2.7.8.5
7. Water + PGP(18:1(9Z)/20:4(5Z,8Z,11Z,14Z)) => Phosphate + PG(18:1(9Z)/20:4(5Z,8Z,11Z,14Z)); enzyme: Phosphatidylglycerophosphatase and protein-tyrosine phosphatase 1 (Ptpmt1)
8. CDP-DG(22:6(4Z,7Z,10Z,13Z,16Z,19Z)/20:4(5Z,8Z,11Z,14Z)) + PG(18:1(9Z)/20:4(5Z,8Z,11Z,14Z)) => Cytidine monophosphate + CL(18:1(9Z)/20:4(5Z,8Z,11Z,14Z)/22:6(4Z,7Z,10Z,13Z,16Z,19Z)/20:4(5Z,8Z,11Z,14Z)); enzyme: Cardiolipin synthase (CMP-forming) (Crls1)

## Linked pathways
Glycolysis via Dihydroxyacetone phosphate

## Proteins
Glycerol-3-phosphate acyltransferase 1, mitochondrial (Gpam, Q61586); Phosphatidylglycerophosphatase and protein-tyrosine phosphatase 1 (Ptpmt1, Q66GT5); CDP-diacylglycerol--glycerol-3-phosphate 3-phosphatidyltransferase, mitochondrial (Pgs1, Q8BHF7); Phosphatidate cytidylyltransferase 2 (Cds2, Q99L43); 1-acyl-sn-glycerol-3-phosphate acyltransferase epsilon (Agpat5, Q9D1E8); Cardiolipin synthase (CMP-forming) (Crls1, Q80ZM8); Glycerol-3-phosphate dehydrogenase [NAD(+)], cytoplasmic (Gpd1, P13707)

## Metabolites
Arachidonyl-CoA; CDP-DG(18:1(9Z)/20:4(5Z,8Z,11Z,14Z)); CDP-DG(22:6(4Z,7Z,10Z,13Z,16Z,19Z)/20:4(5Z,8Z,11Z,14Z)); CL(18:1(9Z)/20:4(5Z,8Z,11Z,14Z)/22:6(4Z,7Z,10Z,13Z,16Z,19Z)/20:4(5Z,8Z,11Z,14Z)); Coenzyme A; Cytidine monophosphate; Cytidine triphosphate; Dihydroxyacetone phosphate; Glycerol 3-phosphate; Hydrogen Ion; LPA(18:1(9Z)/0:0); NAD; NADH; Oleoyl-CoA; PA(18:1(9Z)/20:4(5Z,8Z,11Z,14Z)); PG(18:1(9Z)/20:4(5Z,8Z,11Z,14Z)); PGP(18:1(9Z)/20:4(5Z,8Z,11Z,14Z)); Phosphate; Pyrophosphate; Water